Cysteine and methionine metabolism in Ruminococcaceae bacterium UBA6353 (metagenomic species pangenome msp_1355)
Subsystem of Gut microbiome atlas model msp_1355, a genome-scale metabolic model of Ruminococcaceae bacterium UBA6353 (metagenomic species pangenome msp_1355). It holds 13 reactions.
The model file names no subsystems; reactions are grouped by the subsystem or pathway that their identifiers have in BiGG, VMH, KEGG or MetaCyc, so a group may be only a fragment of its pathway.

1. ATP:L-methione S-adenosyltransferase (rxn00126), EC 2.5.1.6
   H2O + ATP + L-Methionine ⇌ Phosphate + PPi + S-Adenosyl-L-methionine  (cytosol)

2. S-Adenosyl-L-homocysteine homocysteinylribohydrolase (rxn00143), EC 3.2.2.9
   H2O + S-Adenosyl-homocysteine ⇌ Adenine + S-Ribosylhomocysteine  (cytosol)

3. L-Serine hydro-lyase (deaminating) (rxn00426), EC 4.3.1.17
   L-Serine ⇌ H2O + Dehydroalanine  (cytosol)

4. L-Methionine methanethiol-lyase (deaminating) (rxn00456), EC 4.4.1.11
   H2O + L-Methionine ⇌ NH3 + 2-Oxobutyrate + MTTL  (cytosol)

5. S-Adenosylmethioninamine:putrescine 3-aminopropyltransferase (rxn01406), EC 2.5.1.16
   Putrescine + S-Adenosylmethioninamine → H+ + 5-Methylthioadenosine + Spermidine  (cytosol)

6. S-Adenosylmethioninamine:putrescine 3-aminopropyltransferase (rxn02061), EC 2.5.1.16, 2.5.1.22
   Spermidine + S-Adenosylmethioninamine → H+ + 5-Methylthioadenosine + Spermine  (cytosol)

7. L-Cystine Lysteine-lyase (deaminating) (rxn01735), EC 4.4.1.1, 4.4.1.8
   H2O + L-Cystine ⇌ NH3 + Pyruvate + Thiocysteine  (cytosol)

8. 3-Mercaptolactate:NAD+ oxidoreductase (rxn02228), EC 1.1.1.27
   NADH + H+ + Mercaptopyruvate → NAD + 3-Mercaptolactate  (cytosol)

9. L-cysteate bisulfite-lyase (deaminating) (rxn07450), EC 4.4.1.25
   H2O + L-Cysteate → NH3 + Pyruvate + Sulfite  (cytosol)

10. L-Cysteine L-homocysteine-lyase (deaminating) (rxn00566), EC 4.1.99.1, 4.4.1.1, 4.4.1.8
   H2O + L-Cysteine → NH3 + Pyruvate + H2S  (cytosol)

11. O3-Acetyl-L-serine acetate-lyase (adding hydrogen sulfide) (rxn00649), EC 2.5.1.47, 2.5.1.65, 4.2.99.8
   H2S + O-Acetyl-L-serine → Acetate + H+ + L-Cysteine  (cytosol)

12. O-Acetyl-L-homoserine succinate-lyase (adding cysteine) (rxn02302), EC 2.5.1.49, 4.2.99.9
   L-Cysteine + O-Acetyl-L-homoserine ⇌ Acetate + Cystathionine  (cytosol)

13. L-Cysteine:oxygen oxidoreductase (rxn00645), EC 1.13.11.20
   O2 + L-Cysteine → H+ + 3-Sulfinoalanine  (cytosol)